Beta-alanine metabolism in Enterococcus faecalis T3
Subsystem of AGORA2 Enterococcus faecalis T3, a genome-scale metabolic model of Enterococcus faecalis T3, version 2.01. It holds 5 reactions and 11 genes.

1. Aminobutyraldehyde Dehydrogenase (ABUTD), EC 1.2.1.-, 1.2.1.19, 1.2.1.3
   4-Aminobutanal + H2O + NAD+ -> 4-Aminobutanoate + 2 H+ + NADH  (cytosol)
   Genes: (WP_002357511.1 or WP_002361555.1) or (WP_002381968.1 or EFCG_RS12180)
   Rhea 19108; KEGG R02549; MetaNetX MNXR95191

2. 4-Aminobutyraldehyde:nad[c]+ oxidoreductase (ABUTR), EC 1.2.1.3
   4-Aminobutanal + H2O + NADP+ <-> 4-Aminobutanoate + 2 H+ + NADPH  (cytosol)
   Genes: WP_002361555.1 or WP_002357511.1
   MetaNetX MNXR14923

3. Beta-Aminopropion Aldehyde:NAD+ Oxidoreductase (BAMPPALDOX)
   beta-Aminopropion aldehyde + H2O + NAD+ -> beta-alanine + 2 H+ + NADH  (cytosol)
   Genes: WP_002361555.1 or WP_002357511.1
   MetaNetX MNXR95891

4. N-(D-1-carboxyethyl)-beta-alanine:NAD+ oxidoreductase(beta-alanine-forming) (CEBALAOR)
   beta-Alanopine + H2O + NAD+ <-> beta-alanine + H+ + NADH + Pyruvate  (cytosol)
   Genes: WP_002355209.1 or EFCG_RS13825 or WP_002357568.1

5. N-Acetyl-beta-alanine amidohydrolase (NABALAAH)
   H2O + N-Acetyl-beta-alanine <-> Acetate + beta-alanine  (cytosol)
   Genes: EFCG_RS06690 or EFCG_RS12820 or WP_002357814.1 or WP_016633827.1